Metabolic pathways - Staphylococcus auricularis (part 5 of 5)
KEGG pathway saul01100
Organism: Staphylococcus auricularis (Prokaryotes > Bacteria > Bacilli > Staphylococcus)
Projected from a reference pathway through KEGG orthologs, so not all of it need apply to this organism.

Further reactions
L-Citrulline <=> L-Arginine. L-Arginine + H2O <=> L-Citrulline + Ammonia (R00552, EC 3.5.3.6). Catalysed by arginine deiminase: arcA (I6G39_06735).
D-Arginine <=> 5-Guanidino-2-oxopentanoate. D-Arginine + 2-Oxo acid <=> 5-Guanidino-2-oxopentanoate + D-Amino acid (R02924, EC 2.6.1.21). Catalysed by D-alanine transaminase: dat.
Indole <=> L-Tryptophan. L-Serine + Indole <=> L-Tryptophan + H2O (R00674, EC 4.2.1.20). Catalysed by tryptophan synthase beta chain: trpB.
Pyridoxamine phosphate <=> Pyridoxamine. ATP + Pyridoxamine <=> ADP + Pyridoxamine phosphate (R02493, EC 2.7.1.35). Catalysed by pyridoxine kinase: thiD.
D-Gluconic acid <=> 6-Phospho-D-gluconate. ATP + D-Gluconic acid <=> ADP + 6-Phospho-D-gluconate (R01737, EC 2.7.1.12). Catalysed by gluconokinase: gntK (I6G39_02115).
O-Phospho-L-serine <=> L-Cysteine. O-Phospho-L-serine + Hydrogen sulfide <=> L-Cysteine + Orthophosphate (R07274, EC 2.5.1.47). Catalysed by cysteine synthase: cysK.
Thiamine <=> 5-(2-Hydroxyethyl)-4-methylthiazole + 4-Amino-5-hydroxymethyl-2-methylpyrimidine. Thiamine + H2O <=> 4-Amino-5-hydroxymethyl-2-methylpyrimidine + 5-(2-Hydroxyethyl)-4-methylthiazole + H+ (R02133, EC 3.5.99.2). Catalysed by thiaminase (transcriptional activator TenA): tenA (I6G39_03525).
4-Amino-5-aminomethyl-2-methylpyrimidine <=> 4-Amino-5-hydroxymethyl-2-methylpyrimidine. 4-Amino-5-aminomethyl-2-methylpyrimidine + H2O <=> 4-Amino-5-hydroxymethyl-2-methylpyrimidine + Ammonia (R09993, EC 3.5.99.2). Catalysed by thiaminase (transcriptional activator TenA): tenA.
Thymine <=> Thymidine. Thymidine + Orthophosphate <=> Thymine + 2-Deoxy-D-ribose 1-phosphate (R01570, EC 2.4.2.2). Catalysed by pyrimidine-nucleoside phosphorylase: I6G39_03320.
Thymidine <=> dTMP. ATP + Thymidine <=> ADP + dTMP (R01567, EC 2.7.1.21). Catalysed by thymidine kinase: I6G39_03405.
Biotin <=> Biotinyl-5'-AMP. ATP + Biotin <=> Diphosphate + Biotinyl-5'-AMP (R01074, EC 6.3.4.15). Catalysed by BirA family transcriptional regulator, biotin operon repressor / biotin---[acetyl-CoA-carboxylase] ligase: I6G39_06255.
Biotinyl-5'-AMP <=> Holo-[carboxylase]. Biotinyl-5'-AMP + Apo-[carboxylase] <=> AMP + Holo-[carboxylase] (R05145, EC 6.3.4.15). Catalysed by BirA family transcriptional regulator, biotin operon repressor / biotin---[acetyl-CoA-carboxylase] ligase: I6G39_06255.
HCO3- <=> CO2. HCO3- + H+ <=> CO2 + H2O (R10092, EC 4.2.1.1). Catalysed by carbonic anhydrase: I6G39_04100.
Maltose <=> D-Glucose. Maltose + H2O <=> 2 D-Glucose (R00028, EC 3.2.1.20). Catalysed by alpha-glucosidase: I6G39_06005.
Tetrahydrobiopterin <=> 7,8-Dihydrobiopterin. Tetrahydrobiopterin + NADP+ <=> 7,8-Dihydrobiopterin + NADPH + H+ (R11765, EC 1.5.1.3). Catalysed by dihydrofolate reductase: I6G39_06375.
Reduced FMN <=> FMN. Reduced FMN + NADP+ <=> FMN + NADPH + H+ (R05706, EC 1.5.1.38). Catalysed by FMN reductase: I6G39_10180; FMN reductase (NADPH): I6G39_01110.
Molybdoenzyme molybdenum cofactor <=> Guanylyl molybdenum cofactor. Molybdoenzyme molybdenum cofactor + GTP <=> Guanylyl molybdenum cofactor + Diphosphate (R11581, EC 2.7.7.77). Catalysed by molybdenum cofactor guanylyltransferase: mobA (I6G39_02820).
5-Oxoproline <=> L-Glutamate. ATP + 5-Oxoproline + 2 H2O <=> ADP + Orthophosphate + L-Glutamate (R00251, EC 3.5.2.9). Catalysed by 5-oxoprolinase (ATP-hydrolysing) subunit A: pxpA (I6G39_05560).
Propanoate <=> Propanoyl-CoA. ATP + Propanoate + CoA <=> AMP + Diphosphate + Propanoyl-CoA (R00925, EC 6.2.1.1). Catalysed by acetyl-CoA synthetase: acsA, I6G39_10295.
Propanoate <=> Propanoyl phosphate. ATP + Propanoate <=> ADP + Propanoyl phosphate (R01353, EC 2.7.2.1). Catalysed by acetate kinase: I6G39_05095.
D-Galactosamine 6-phosphate <=> D-Tagatose 6-phosphate. D-Galactosamine 6-phosphate + H2O <=> D-Tagatose 6-phosphate + Ammonia (R08365, EC 3.5.99.-). Catalysed by D-galactosamine 6-phosphate deaminase/isomerase: I6G39_00255.
D-Tagatose 6-phosphate <=> D-Tagatose 1,6-bisphosphate. D-Tagatose 6-phosphate + ATP <=> D-Tagatose 1,6-bisphosphate + ADP (R03236, EC 2.7.1.11, 2.7.1.144). Catalysed by 6-phosphofructokinase 1: pfkA; tagatose 6-phosphate kinase: I6G39_00250.
D-Tagatose 1,6-bisphosphate <=> D-Glyceraldehyde 3-phosphate. D-Tagatose 1,6-bisphosphate <=> Glycerone phosphate + D-Glyceraldehyde 3-phosphate (R01069, EC 4.1.2.40). Catalysed by tagatose 1,6-diphosphate aldolase: I6G39_00245, lacD (I6G39_08000).
D-Tagatose 6-phosphate <=> D-Tagatose 1,6-bisphosphate. CTP + D-Tagatose 6-phosphate <=> CDP + D-Tagatose 1,6-bisphosphate (R03237, EC 2.7.1.11). Catalysed by 6-phosphofructokinase 1: pfkA.
D-Tagatose 6-phosphate <=> D-Tagatose 1,6-bisphosphate. UTP + D-Tagatose 6-phosphate <=> UDP + D-Tagatose 1,6-bisphosphate (R03238, EC 2.7.1.11). Catalysed by 6-phosphofructokinase 1: pfkA.
D-Tagatose 6-phosphate <=> D-Tagatose 1,6-bisphosphate. ITP + D-Tagatose 6-phosphate <=> IDP + D-Tagatose 1,6-bisphosphate (R03239, EC 2.7.1.11). Catalysed by 6-phosphofructokinase 1: pfkA.
myo-Inositol 4-phosphate <=> myo-Inositol. myo-Inositol 4-phosphate + H2O <=> myo-Inositol + Orthophosphate (R01186, EC 3.1.3.25). Catalysed by myo-inositol-1(or 4)-monophosphatase: I6G39_07735.
Glycerone <=> Glycerone phosphate. Phosphoenolpyruvate + Glycerone <=> Pyruvate + Glycerone phosphate (R01012, EC 2.7.1.121). Catalysed by phosphoenolpyruvate---glycerone phosphotransferase subunit DhaK: dhaK (I6G39_09465); phosphoenolpyruvate---glycerone phosphotransferase subunit DhaL: dhaL (I6G39_09460).
4-Aminobutyraldehyde <=> 4-Aminobutanoate. 4-Aminobutyraldehyde + NADP+ + H2O <=> 4-Aminobutanoate + NADPH + H+ (R01986, EC 1.2.1.3). Catalysed by aldehyde dehydrogenase (NAD+): I6G39_03390, I6G39_10300.
4-Aminobutyraldehyde <=> 4-Aminobutanoate. 4-Aminobutyraldehyde + NAD+ + H2O <=> 4-Aminobutanoate + NADH + H+ (R02549, EC 1.2.1.3). Catalysed by aldehyde dehydrogenase (NAD+): I6G39_03390, I6G39_10300.
L-Glutamate 5-semialdehyde <=> L-Glutamate. L-Glutamate 5-semialdehyde + NAD+ + H2O <=> L-Glutamate + NADH + H+ (R00245, EC 1.2.1.88). Catalysed by 1-pyrroline-5-carboxylate dehydrogenase: pruA.
3'-Phosphoadenylyl sulfate <=> Adenylyl sulfate. 3'-Phosphoadenylyl sulfate + H2O <=> Adenylyl sulfate + Orthophosphate (R00508, EC 3.1.3.7). Catalysed by bifunctional oligoribonuclease and PAP phosphatase NrnA: I6G39_05130.
Lactose <=> Lactose 6'-phosphate. Protein N(pi)-phospho-L-histidine + Lactose <=> Protein histidine + Lactose 6'-phosphate (R04393, EC 2.7.1.207). Catalysed by lactose PTS system EIIA component: I6G39_08020; lactose PTS system EIICB component: I6G39_08015.
Lactose 6'-phosphate <=> D-Galactose 6-phosphate. Lactose 6'-phosphate + H2O <=> beta-D-Glucose + D-Galactose 6-phosphate (R03256, EC 3.2.1.85). Catalysed by 6-phospho-beta-galactosidase: lacG (I6G39_08010).
D-Galactose 6-phosphate <=> D-Tagatose 6-phosphate (R03240, EC 5.3.1.26). Catalysed by galactose-6-phosphate isomerase: I6G39_07985, lacB (I6G39_07990).
Raffinose <=> Melibiose. Raffinose + H2O <=> Melibiose + D-Fructose (R02410, EC 3.2.1.26). Catalysed by beta-fructofuranosidase: I6G39_03780.
Stachyose <=> D-Gal alpha 1->6D-Gal alpha 1->6D-Glucose. Stachyose + H2O <=> D-Gal alpha 1->6D-Gal alpha 1->6D-Glucose + D-Fructose (R03635, EC 3.2.1.26). Catalysed by beta-fructofuranosidase: I6G39_03780.
sn-Glycerol 3-phosphate <=> Glycerone phosphate. sn-Glycerol 3-phosphate + NAD+ <=> Glycerone phosphate + NADH + H+ (R00842, EC 1.1.1.94). Catalysed by glycerol-3-phosphate dehydrogenase (NAD(P)+): I6G39_06160.
sn-Glycerol 3-phosphate <=> Glycerone phosphate. sn-Glycerol 3-phosphate + NADP+ <=> Glycerone phosphate + NADPH + H+ (R00844, EC 1.1.1.94). Catalysed by glycerol-3-phosphate dehydrogenase (NAD(P)+): I6G39_06160.
sn-Glycerol 3-phosphate <=> Glycerol. ATP + Glycerol <=> ADP + sn-Glycerol 3-phosphate (R00847, EC 2.7.1.30). Catalysed by glycerol kinase: glpK (I6G39_06905).
sn-Glycerol 3-phosphate <=> Glycerone phosphate. sn-Glycerol 3-phosphate + FAD <=> Glycerone phosphate + FADH2 (R00848, EC 1.1.5.3). Catalysed by glycerol-3-phosphate dehydrogenase: I6G39_06900.
sn-Glycerol 3-phosphate <=> 1-Acyl-sn-glycerol 3-phosphate. Acyl phosphate + sn-Glycerol 3-phosphate <=> 1-Acyl-sn-glycerol 3-phosphate + Orthophosphate (R12241, EC 2.3.1.275). Catalysed by acyl phosphate:glycerol-3-phosphate acyltransferase: plsY (I6G39_06670).
1,2-Diacyl-sn-glycerol <=> Phosphatidate. ATP + 1,2-Diacyl-sn-glycerol <=> ADP + Phosphatidate (R02240, EC 2.7.1.107). Catalysed by diacylglycerol kinase (ATP): I6G39_04030.
1,2-Diacyl-sn-glycerol <=> 3-D-Glucosyl-1,2-diacylglycerol. UDP-glucose + 1,2-Diacyl-sn-glycerol <=> UDP + 3-D-Glucosyl-1,2-diacylglycerol (R02689, EC 2.4.1.315). Catalysed by processive 1,2-diacylglycerol beta-glucosyltransferase: I6G39_08190.
3-D-Glucosyl-1,2-diacylglycerol <=> Diglucosyldiacylglycerol. 3-D-Glucosyl-1,2-diacylglycerol + UDP-glucose <=> Diglucosyldiacylglycerol + UDP (R04377, EC 2.4.1.315). Catalysed by processive 1,2-diacylglycerol beta-glucosyltransferase: I6G39_08190.
Diglucosyldiacylglycerol <=> Glycerophosphoglycoglycerolipid. Phosphatidylglycerol + Diglucosyldiacylglycerol <=> 1,2-Diacyl-sn-glycerol + Glycerophosphoglycoglycerolipid (R05081, EC 2.7.8.20). Catalysed by lipoteichoic acid synthase: ltaS (I6G39_09185).
alpha-Kojibiosyldiacylglycerol <=> Glycerophosphoglycoglycerolipid. Phosphatidylglycerol + alpha-Kojibiosyldiacylglycerol <=> 1,2-Diacyl-sn-glycerol + Glycerophosphoglycoglycerolipid (R10849, EC 2.7.8.20). Catalysed by lipoteichoic acid synthase: ltaS.
N-Acetyl-D-glucosamine 6-phosphate <=> D-Glucosamine 6-phosphate. N-Acetyl-D-glucosamine 6-phosphate + H2O <=> D-Glucosamine 6-phosphate + Acetate (R02059, EC 3.5.1.25). Catalysed by N-acetylglucosamine-6-phosphate deacetylase: nagA (I6G39_00215), nagA (I6G39_09255).
N-Acetyl-D-glucosamine 6-phosphate <=> N-Acetylmuramic acid 6-phosphate. (R)-Lactate + N-Acetyl-D-glucosamine 6-phosphate <=> N-Acetylmuramic acid 6-phosphate + H2O (R08555, EC 4.2.1.126). Catalysed by N-acetylmuramic acid 6-phosphate etherase: murQ (I6G39_02605).
CDP-diacylglycerol <=> Phosphatidylglycerophosphate. CDP-diacylglycerol + sn-Glycerol 3-phosphate <=> CMP + Phosphatidylglycerophosphate (R01801, EC 2.7.8.5). Catalysed by CDP-diacylglycerol---glycerol-3-phosphate 3-phosphatidyltransferase: pgsA (I6G39_06990).
Phosphatidylglycerophosphate <=> Phosphatidylglycerol. Phosphatidylglycerophosphate + H2O <=> Phosphatidylglycerol + Orthophosphate (R02029, EC 3.1.3.27). Catalysed by phosphatidylglycerophosphatase: I6G39_05575.
Cardiolipin <=> Phosphatidylglycerol. 2 Phosphatidylglycerol <=> Cardiolipin + Glycerol (R07390, EC 2.7.8.-). Catalysed by cardiolipin synthase A/B: cls (I6G39_03560).
D-Glucose 6-phosphate <=> D-Glucose. ATP + D-Glucose <=> ADP + D-Glucose 6-phosphate (R00299, EC 2.7.1.2). Catalysed by glucokinase: I6G39_05820.
D-Glucose 6-phosphate <=> D-Fructose 6-phosphate (R00771, EC 5.3.1.9). Catalysed by glucose-6-phosphate isomerase: I6G39_08425.
D-Ornithine <=> 5-Amino-2-oxopentanoic acid. D-Ornithine + 2-Oxo acid <=> 5-Amino-2-oxopentanoic acid + D-Amino acid (R02459, EC 2.6.1.21). Catalysed by D-alanine transaminase: dat.
Glutathione <=> Cys-Gly. Glutathione + H2O <=> Cys-Gly + L-Glutamate (R00494, EC 3.4.19.13). Catalysed by gamma-glutamyltranspeptidase / glutathione hydrolase: I6G39_09845.
Glutathione <=> (5-L-Glutamyl)-L-amino acid. Glutathione + L-Amino acid <=> Cys-Gly + (5-L-Glutamyl)-L-amino acid (R01262, EC 2.3.2.2). Catalysed by gamma-glutamyltranspeptidase / glutathione hydrolase: I6G39_09845.
R-S-Glutathione <=> R-S-Cysteinylglycine. R-S-Glutathione + H2O <=> R-S-Cysteinylglycine + L-Glutamate (R03916, EC 2.3.2.2). Catalysed by gamma-glutamyltranspeptidase / glutathione hydrolase: I6G39_09845.
Glutathione disulfide <=> Glutathione. Hydrogen peroxide + 2 Glutathione <=> Glutathione disulfide + 2 H2O (R00274, EC 1.11.1.9). Catalysed by glutathione peroxidase: I6G39_06880.
L-Asparagine <=> L-Aspartate. L-Asparagine + H2O <=> L-Aspartate + Ammonia (R00485, EC 3.5.1.1). Catalysed by L-asparaginase: I6G39_06115.
ITP <=> IMP. ITP + H2O <=> IMP + Diphosphate (R00720, EC 3.6.1.66). Catalysed by XTP/dITP diphosphohydrolase: I6G39_07555.
ITP <=> IDP. ATP + IDP <=> ADP + ITP (R00722, EC 2.7.4.6). Catalysed by nucleoside-diphosphate kinase: ndk.
D-Ribose <=> D-Ribose 5-phosphate. ATP + D-Ribose <=> ADP + D-Ribose 5-phosphate (R01051, EC 2.7.1.15). Catalysed by ribokinase: rbsK (I6G39_10275).
ADP-ribose <=> D-Ribose 5-phosphate. ADP-ribose + H2O <=> AMP + D-Ribose 5-phosphate (R01054, EC 3.6.1.13, 3.6.1.-). Catalysed by ADP-ribose diphosphatase: I6G39_06040.
2-Oxosuccinamate <=> Oxaloacetate. 2-Oxosuccinamate + H2O <=> Oxaloacetate + Ammonia (R00348, EC 3.5.1.3). Catalysed by omega-amidase: I6G39_03815.
Acyl-[acyl-carrier protein] <=> trans-2,3-Dehydroacyl-[acyl-carrier protein]. Acyl-[acyl-carrier protein] + NADP+ <=> trans-2,3-Dehydroacyl-[acyl-carrier protein] + NADPH + H+ (R01404, EC 1.3.1.10). Catalysed by enoyl-[acyl-carrier protein] reductase I: fabI.
Deoxycytidine <=> dCMP. ATP + Deoxycytidine <=> ADP + dCMP (R01666, EC 2.7.1.74). Catalysed by deoxyadenosine/deoxycytidine kinase: I6G39_01865.
(R)-S-Lactoylglutathione <=> (R)-Lactate. (R)-S-Lactoylglutathione + H2O <=> Glutathione + (R)-Lactate (R01736, EC 3.1.2.6). Catalysed by hydroxyacylglutathione hydrolase: I6G39_05830.
O-Acetyl-L-homoserine <=> L-Homoserine. Acetyl-CoA + L-Homoserine <=> CoA + O-Acetyl-L-homoserine (R01776, EC 2.3.1.31). Catalysed by homoserine O-acetyltransferase/O-succinyltransferase: I6G39_00560.
O-Acetyl-L-homoserine <=> L-Homocysteine. O-Acetyl-L-homoserine + Thiosulfate + Thioredoxin + H+ <=> L-Homocysteine + Sulfite + Thioredoxin disulfide + Acetate (R02026). Catalysed by cystathionine gamma-synthase: I6G39_00755.
Imidazole-4-acetaldehyde <=> Imidazole-4-acetate. Imidazole-4-acetaldehyde + NAD+ + H2O <=> Imidazole-4-acetate + NADH + H+ (R04065, EC 1.2.1.3). Catalysed by aldehyde dehydrogenase (NAD+): I6G39_03390, I6G39_10300.
Nicotinamide-beta-riboside <=> Nicotinamide. Nicotinamide-beta-riboside + Orthophosphate <=> Nicotinamide + alpha-D-Ribose 1-phosphate (R02294, EC 2.4.2.1). Catalysed by purine-nucleoside phosphorylase: deoD.
Nicotinamide D-ribonucleotide <=> NAD+. ATP + Nicotinamide D-ribonucleotide <=> Diphosphate + NAD+ (R00137, EC 2.7.7.1, 2.7.7.18). Catalysed by nicotinate-nucleotide adenylyltransferase: nadD; bifunctional NMN adenylyltransferase/nudix hydrolase: I6G39_00340.
Deoxyuridine <=> dUMP. ATP + Deoxyuridine <=> ADP + dUMP (R02099, EC 2.7.1.21). Catalysed by thymidine kinase: I6G39_03405.
Deoxyuridine <=> Uracil. Deoxyuridine + Orthophosphate <=> Uracil + 2-Deoxy-D-ribose 1-phosphate (R02484, EC 2.4.2.2, 2.4.2.1). Catalysed by pyrimidine-nucleoside phosphorylase: I6G39_03320; purine-nucleoside phosphorylase: deoD.
beta-D-Fructose 6-phosphate <=> alpha-D-Glucose 6-phosphate. alpha-D-Glucose 6-phosphate <=> beta-D-Fructose 6-phosphate (R02740, EC 5.3.1.9). Catalysed by glucose-6-phosphate isomerase: I6G39_08425.
2-Deoxy-D-ribose 1-phosphate <=> 2-Deoxy-D-ribose 5-phosphate (R02749, EC 5.4.2.7). Catalysed by phosphopentomutase: deoB.
2-Deoxy-D-ribose 5-phosphate <=> D-Glyceraldehyde 3-phosphate. 2-Deoxy-D-ribose 5-phosphate <=> D-Glyceraldehyde 3-phosphate + Acetaldehyde (R01066, EC 4.1.2.4). Catalysed by deoxyribose-phosphate aldolase: deoC (I6G39_03315).
2-Deoxy-D-ribose 5-phosphate <=> Deoxyribose. 2-Deoxy-D-ribose 5-phosphate + ADP <=> Deoxyribose + ATP (R02750, EC 2.7.1.15). Catalysed by ribokinase: rbsK.
3-Oxoacyl-[acyl-carrier protein] <=> (3R)-3-Hydroxyacyl-[acyl-carrier protein]. (3R)-3-Hydroxyacyl-[acyl-carrier protein] + NADP+ <=> 3-Oxoacyl-[acyl-carrier protein] + NADPH + H+ (R02767, EC 1.1.1.100). Catalysed by 3-oxoacyl-[acyl-carrier protein] reductase: I6G39_01075, I6G39_07005, fabG.
(3R)-3-Hydroxyacyl-[acyl-carrier protein] <=> trans-2,3-Dehydroacyl-[acyl-carrier protein]. (3R)-3-Hydroxyacyl-[acyl-carrier protein] <=> trans-2,3-Dehydroacyl-[acyl-carrier protein] + H2O (R10208, EC 4.2.1.59). Catalysed by 3-hydroxyacyl-[acyl-carrier-protein] dehydratase: fabZ.
UDP-N-acetylmuramoyl-L-alanine <=> UDP-N-acetylmuramoyl-L-alanyl-D-glutamate. ATP + UDP-N-acetylmuramoyl-L-alanine + D-Glutamate <=> ADP + Orthophosphate + UDP-N-acetylmuramoyl-L-alanyl-D-glutamate (R02783, EC 6.3.2.9). Catalysed by UDP-N-acetylmuramoylalanine--D-glutamate ligase: I6G39_07490.
UDP-N-acetylmuramoyl-L-alanyl-D-glutamate <=> UDP-N-acetylmuramoyl-L-alanyl-gamma-D-glutamyl-L-lysine. ATP + UDP-N-acetylmuramoyl-L-alanyl-D-glutamate + L-Lysine <=> ADP + Orthophosphate + UDP-N-acetylmuramoyl-L-alanyl-gamma-D-glutamyl-L-lysine (R02786, EC 6.3.2.7). Catalysed by UDP-N-acetylmuramoyl-L-alanyl-D-glutamate-L-lysine ligase: I6G39_08185.
UDP-N-acetylmuramoyl-L-alanyl-gamma-D-glutamyl-L-lysine <=> UDPMurNAc(oyl-L-Ala-D-gamma-Glu-L-Lys-D-Ala-D-Ala). ATP + UDP-N-acetylmuramoyl-L-alanyl-gamma-D-glutamyl-L-lysine + D-Alanyl-D-alanine <=> ADP + Orthophosphate + UDPMurNAc(oyl-L-Ala-D-gamma-Glu-L-Lys-D-Ala-D-Ala) (R04573, EC 6.3.2.10). Catalysed by UDP-N-acetylmuramoyl-tripeptide--D-alanyl-D-alanine ligase: I6G39_03590.
UDPMurNAc(oyl-L-Ala-D-gamma-Glu-L-Lys-D-Ala-D-Ala) <=> MurAc(oyl-L-Ala-D-gamma-Glu-L-Lys-D-Ala-D-Ala)-diphospho-undecaprenol. UDPMurNAc(oyl-L-Ala-D-gamma-Glu-L-Lys-D-Ala-D-Ala) + di-trans,poly-cis-Undecaprenyl phosphate <=> UMP + MurAc(oyl-L-Ala-D-gamma-Glu-L-Lys-D-Ala-D-Ala)-diphospho-undecaprenol (R05629, EC 2.7.8.13). Catalysed by phospho-N-acetylmuramoyl-pentapeptide-transferase: I6G39_07495.
MurAc(oyl-L-Ala-D-gamma-Glu-L-Lys-D-Ala-D-Ala)-diphospho-undecaprenol <=> Undecaprenyl-diphospho-N-acetylmuramoyl-(N-acetylglucosamine)-L-alanyl-gamma-D-glutamyl-L-lysyl-D-alanyl-D-alanine. MurAc(oyl-L-Ala-D-gamma-Glu-L-Lys-D-Ala-D-Ala)-diphospho-undecaprenol + UDP-N-acetyl-alpha-D-glucosamine <=> Undecaprenyl-diphospho-N-acetylmuramoyl-(N-acetylglucosamine)-L-alanyl-gamma-D-glutamyl-L-lysyl-D-alanyl-D-alanine + UDP (R05662, EC 2.4.1.227). Catalysed by UDP-N-acetylglucosamine--N-acetylmuramyl-(pentapeptide) pyrophosphoryl-undecaprenol N-acetylglucosamine transferase: I6G39_06415.
Undecaprenyl-diphospho-N-acetylmuramoyl-(N-acetylglucosamine)-L-alanyl-gamma-D-glutamyl-L-lysyl-D-alanyl-D-alanine <=> Undecaprenyl-diphospho-N-acetylmuramoyl-(N-acetylglucosamine)-L-alanyl-D-isoglutaminyl-L-lysyl-D-alanyl-D-alanine. ATP + Undecaprenyl-diphospho-N-acetylmuramoyl-(N-acetylglucosamine)-L-alanyl-gamma-D-glutamyl-L-lysyl-D-alanyl-D-alanine + Ammonia <=> ADP + Orthophosphate + Undecaprenyl-diphospho-N-acetylmuramoyl-(N-acetylglucosamine)-L-alanyl-D-isoglutaminyl-L-lysyl-D-alanyl-D-alanine (R05030, EC 6.3.5.13). Catalysed by lipid II isoglutaminyl synthase (glutamine-hydrolysing): I6G39_04065; lipid II isoglutaminyl synthase (glutamine-hydrolysing): I6G39_04060.
Undecaprenyl-diphospho-N-acetylmuramoyl-(N-acetylglucosamine)-L-alanyl-D-isoglutaminyl-L-lysyl-D-alanyl-D-alanine <=> Undecaprenyl-diphospho-N-acetylmuramoyl-(N-acetylglucosamine)-L-alanyl-D-isoglutaminyl-L-lysyl-(glycyl)-D-alanyl-D-alanine. Glycyl-tRNA(Gly) + Undecaprenyl-diphospho-N-acetylmuramoyl-(N-acetylglucosamine)-L-alanyl-D-isoglutaminyl-L-lysyl-D-alanyl-D-alanine <=> tRNA(Gly) + Undecaprenyl-diphospho-N-acetylmuramoyl-(N-acetylglucosamine)-L-alanyl-D-isoglutaminyl-L-lysyl-(glycyl)-D-alanyl-D-alanine (R08776, EC 2.3.2.16). Catalysed by peptidoglycan pentaglycine glycine transferase (the first glycine): I6G39_02840.
Undecaprenyl-diphospho-N-acetylmuramoyl-(N-acetylglucosamine)-L-alanyl-D-isoglutaminyl-L-lysyl-(glycyl)-D-alanyl-D-alanine <=> Undecaprenyl-diphospho-N-acetylmuramoyl-(N-acetylglucosamine)-L-alanyl-D-isoglutaminyl-L-lysyl-(glycyl)3-D-alanyl-D-alanine. 2 Glycyl-tRNA(Gly) + Undecaprenyl-diphospho-N-acetylmuramoyl-(N-acetylglucosamine)-L-alanyl-D-isoglutaminyl-L-lysyl-(glycyl)-D-alanyl-D-alanine <=> 2 tRNA(Gly) + Undecaprenyl-diphospho-N-acetylmuramoyl-(N-acetylglucosamine)-L-alanyl-D-isoglutaminyl-L-lysyl-(glycyl)3-D-alanyl-D-alanine (R08777, EC 2.3.2.17). Catalysed by peptidoglycan pentaglycine glycine transferase (the second and third glycine): I6G39_06610.
Undecaprenyl-diphospho-N-acetylmuramoyl-(N-acetylglucosamine)-L-alanyl-D-isoglutaminyl-L-lysyl-(glycyl)3-D-alanyl-D-alanine <=> Undecaprenyl-diphospho-N-acetylmuramoyl-(N-acetylglucosamine)-L-alanyl-D-isoglutaminyl-L-lysyl-(glycyl)5-D-alanyl-D-alanine. 2 Glycyl-tRNA(Gly) + Undecaprenyl-diphospho-N-acetylmuramoyl-(N-acetylglucosamine)-L-alanyl-D-isoglutaminyl-L-lysyl-(glycyl)3-D-alanyl-D-alanine <=> 2 tRNA(Gly) + Undecaprenyl-diphospho-N-acetylmuramoyl-(N-acetylglucosamine)-L-alanyl-D-isoglutaminyl-L-lysyl-(glycyl)5-D-alanyl-D-alanine (R08778, EC 2.3.2.18). Catalysed by peptidoglycan pentaglycine glycine transferase (the fourth and fifth glycine): I6G39_06605.
XTP <=> Xanthosine 5'-phosphate. XTP + H2O <=> Xanthosine 5'-phosphate + Diphosphate (R02720, EC 3.6.1.66). Catalysed by XTP/dITP diphosphohydrolase: I6G39_07555.
Pantetheine <=> Pantetheine 4'-phosphate. ATP + Pantetheine <=> ADP + Pantetheine 4'-phosphate (R02971, EC 2.7.1.33). Catalysed by type II pantothenate kinase: coaW.
3-Mercaptolactate <=> Mercaptopyruvate. 3-Mercaptolactate + NAD+ <=> Mercaptopyruvate + NADH + H+ (R03104, EC 1.1.1.27). Catalysed by L-lactate dehydrogenase: I6G39_01835, I6G39_01840, I6G39_04835.
UDP-N-acetylmuramoyl-L-alanine <=> UDP-N-acetylmuramate. ATP + UDP-N-acetylmuramate + L-Alanine <=> ADP + Orthophosphate + UDP-N-acetylmuramoyl-L-alanine (R03193, EC 6.3.2.8). Catalysed by UDP-N-acetylmuramate--alanine ligase: I6G39_04950.
O-Acetyl-L-homoserine <=> L-Cystathionine. O-Acetyl-L-homoserine + L-Cysteine <=> L-Cystathionine + Acetate (R03217, EC 2.5.1.48). Catalysed by cystathionine gamma-synthase: I6G39_00755.
4-Trimethylammoniobutanal <=> 4-Trimethylammoniobutanoate. 4-Trimethylammoniobutanal + NAD+ + H2O <=> 4-Trimethylammoniobutanoate + NADH + H+ (R03283, EC 1.2.1.3). Catalysed by aldehyde dehydrogenase (NAD+): I6G39_03390, I6G39_10300.
2',3'-Cyclic AMP <=> 3'-AMP. 2',3'-Cyclic AMP + H2O <=> 3'-AMP (R03537, EC 3.1.4.16). Catalysed by 2',3'-cyclic-nucleotide 2'-phosphodiesterase: I6G39_06965.
2',3'-Cyclic UMP <=> 3'-UMP. 2',3'-Cyclic UMP + H2O <=> 3'-UMP (R03538, EC 3.1.4.16). Catalysed by 2',3'-cyclic-nucleotide 2'-phosphodiesterase: I6G39_06965.
Carbamate <=> Carbamoyl phosphate. ATP + Carbamate <=> ADP + Carbamoyl phosphate (R01395, EC 2.7.2.2, 6.3.5.5). Catalysed by carbamate kinase: arcC; carbamoyl-phosphate synthase large subunit: carB; carbamoyl-phosphate synthase small subunit: carA.
L-Selenocysteine <=> L-Alanine + Hydrogen selenide. L-Selenocysteine + Reduced acceptor <=> Hydrogen selenide + L-Alanine + Acceptor (R03599, EC 4.4.1.16). Catalysed by cysteine desulfurase / selenocysteine lyase: I6G39_08705.
Glutaminyl-tRNA <=> L-Glutamyl-tRNA(Gln). Glutaminyl-tRNA + L-Glutamate + Orthophosphate + ADP <=> L-Glutamyl-tRNA(Gln) + L-Glutamine + ATP + H2O (R03905, EC 6.3.5.7). Catalysed by aspartyl-tRNA(Asn)/glutamyl-tRNA(Gln) amidotransferase subunit A: gatA (I6G39_04020); aspartyl-tRNA(Asn)/glutamyl-tRNA(Gln) amidotransferase subunit B: gatB (I6G39_04025); aspartyl-tRNA(Asn)/glutamyl-tRNA(Gln) amidotransferase subunit C: gatC (I6G39_04015).
L-Glutamyl-tRNA(Gln) <=> L-Glutamate. ATP + L-Glutamate + tRNA(Gln) <=> AMP + Diphosphate + L-Glutamyl-tRNA(Gln) (R03651, EC 6.1.1.24). Catalysed by nondiscriminating glutamyl-tRNA synthetase: I6G39_01695.
2',3'-Cyclic CMP <=> 3'-CMP. 2',3'-Cyclic CMP + H2O <=> 3'-CMP (R03929, EC 3.1.4.16). Catalysed by 2',3'-cyclic-nucleotide 2'-phosphodiesterase: I6G39_06965.
5-Hydroxyindoleacetaldehyde <=> 5-Hydroxyindoleacetate. 5-Hydroxyindoleacetaldehyde + NAD+ + H2O <=> 5-Hydroxyindoleacetate + H+ + NADH (R04903, EC 1.2.1.3). Catalysed by aldehyde dehydrogenase (NAD+): I6G39_03390, I6G39_10300.
L-Selenocysteine <=> L-Selenocystathionine. O-Phosphorylhomoserine + L-Selenocysteine <=> L-Selenocystathionine + Orthophosphate (R04944, EC 2.5.1.48). Catalysed by cystathionine gamma-synthase: I6G39_00755.
L-Selenocystathionine <=> Selenohomocysteine. L-Selenocystathionine + H2O <=> Selenohomocysteine + Ammonia + Pyruvate (R04941, EC 4.4.1.13). Catalysed by cysteine-S-conjugate beta-lyase: I6G39_00750.
Selenohomocysteine <=> L-Selenomethionine. Selenohomocysteine + 5-Methyltetrahydropteroyltri-L-glutamate <=> L-Selenomethionine + Tetrahydropteroyltri-L-glutamate (R09365, EC 2.1.1.13, 2.1.1.14). Catalysed by 5-methyltetrahydropteroyltriglutamate--homocysteine methyltransferase: metE; methionine synthase / methylenetetrahydrofolate reductase (NADH): I6G39_00745.
L-Selenomethionine <=> Selenomethionyl-tRNA(Met). ATP + L-Selenomethionine + tRNA(Met) <=> AMP + Diphosphate + Selenomethionyl-tRNA(Met) (R04773, EC 6.1.1.10). Catalysed by methionyl-tRNA synthetase: metG (I6G39_01430).
L-Selenocysteine <=> L-Selenocystathionine. O-Succinyl-L-homoserine + L-Selenocysteine <=> L-Selenocystathionine + Succinate (R04946, EC 2.5.1.48). Catalysed by cystathionine gamma-synthase: I6G39_00755.
2',3'-Cyclic GMP <=> Guanosine 3'-phosphate. 2',3'-Cyclic GMP + H2O <=> Guanosine 3'-phosphate (R05135, EC 3.1.4.16). Catalysed by 2',3'-cyclic-nucleotide 2'-phosphodiesterase: I6G39_06965.
trans-3-Chloroacrylic acid <=> trans-3-Chloroallyl aldehyde. trans-3-Chloroallyl aldehyde + H2O <=> trans-3-Chloroacrylic acid + 2 H+ (R05237, EC 1.2.1.3). Catalysed by aldehyde dehydrogenase (NAD+): I6G39_03390, I6G39_10300.
cis-3-Chloroacrylic acid <=> cis-3-Chloroallyl aldehyde. cis-3-Chloroallyl aldehyde + H2O <=> cis-3-Chloroacrylic acid + 2 H+ (R05238, EC 1.2.1.3). Catalysed by aldehyde dehydrogenase (NAD+): I6G39_03390, I6G39_10300.
Chloroacetic acid <=> Chloroacetaldehyde. Chloroacetaldehyde + NAD+ + H2O <=> Chloroacetic acid + NADH + H+ (R05286, EC 1.2.1.3). Catalysed by aldehyde dehydrogenase (NAD+): I6G39_03390, I6G39_10300.
(R)-Lipoate <=> Lipoyl-AMP. ATP + (R)-Lipoate <=> Diphosphate + Lipoyl-AMP (R07770, EC 6.3.1.20). Catalysed by lipoate---protein ligase: I6G39_01020, I6G39_08125.
(S)-2-Aminobutanoate <=> 2-Oxobutanoate. (S)-2-Aminobutanoate + 2-Oxoglutarate <=> 2-Oxobutanoate + L-Glutamate (R10991, EC 2.6.1.42). Catalysed by branched-chain amino acid aminotransferase: I6G39_01850.
(R)-Lipoate <=> Enzyme N6-(lipoyl)lysine. ATP + (R)-Lipoate + [Lipoyl-carrier protein]-L-lysine <=> Protein N6-(lipoyl)lysine + AMP + Diphosphate (R11143, EC 6.3.1.20). Catalysed by lipoate---protein ligase: I6G39_01020, I6G39_08125.
Acyl-[acyl-carrier protein] <=> Acyl phosphate. Acyl-[acyl-carrier protein] + Orthophosphate <=> Acyl phosphate + Acyl-carrier protein (R12240, EC 2.3.1.274). Catalysed by phosphate acyltransferase: plsX (I6G39_07270).
(R)-Lipoate <=> Lipoylprotein. ATP + (R)-Lipoate + Glycine cleavage system H <=> Lipoylprotein + AMP + Diphosphate (R12433, EC 6.3.1.20). Catalysed by lipoate---protein ligase: I6G39_01020, I6G39_08125.
Dihydrolipoate <=> Dihydrolipoyl-AMP. ATP + Dihydrolipoate <=> Dihydrolipoyl-AMP + Diphosphate (R12434). Catalysed by lipoate---protein ligase: I6G39_01020, I6G39_08125.
Acyl-[acyl-carrier protein] + Malonyl-[acyl-carrier protein] <=> 3-Oxoacyl-[acyl-carrier protein] + CO2 + Acyl-carrier protein (R02768, EC 2.3.1.179). Catalysed by 3-oxoacyl-[acyl-carrier-protein] synthase II: fabF.

Other genes on the map
atpB (I6G39_03455): F0F1 ATP synthase subunit A [K02108]
I6G39_03465: F0F1 ATP synthase subunit B [K02109]
atpE (I6G39_03460): F0F1 ATP synthase subunit C [K02110]
I6G39_03475: F0F1 ATP synthase subunit alpha [K02111; EC 7.1.2.2, 7.2.2.1]
atpD (I6G39_03485): F0F1 ATP synthase subunit beta [K02112; EC 7.1.2.2, 7.2.2.1]
I6G39_03470: F0F1 ATP synthase subunit delta [K02113]
I6G39_03490: F0F1 ATP synthase subunit epsilon [K02114]
I6G39_03480: F0F1 ATP synthase subunit gamma [K02115]
nagB (I6G39_01915): glucosamine-6-phosphate deaminase [K02564; EC 3.5.99.6]
I6G39_08535: NAD(P)/FAD-dependent oxidoreductase [K03885; EC 1.6.5.9]
sgtB (I6G39_04150): monofunctional peptidoglycan glycosyltransferase SgtB [K04478; EC 2.4.99.28]
I6G39_06285: penicillin-binding protein [K05366; EC 2.4.99.28, 3.4.16.4]
I6G39_10130: D-alanyl-D-alanine carboxypeptidase [K07258; EC 3.4.16.4]
I6G39_10420: M15 family metallopeptidase [K07260; EC 3.4.17.14]
I6G39_07500: penicillin-binding protein [K12552; EC 3.4.-.-]
I6G39_05800: penicillin-binding protein 2 [K12553; EC 3.4.-.-]
I6G39_08395: fumarylacetoacetate hydrolase family protein [K29029; EC 5.3.2.2]

Modules complete in this genome
Valine/isoleucine biosynthesis, pyruvate => valine / 2-oxobutanoate => isoleucine (M00019)
Cysteine biosynthesis, serine => cysteine (M00021)
Shikimate pathway, phosphoenolpyruvate + erythrose-4P => chorismate (M00022)
Riboflavin biosynthesis, plants and bacteria, GTP => riboflavin/FMN/FAD (M00125)
C10-C20 isoprenoid biosynthesis, bacteria (M00364)
De novo purine biosynthesis, PRPP + glutamine => IMP (M00048)
Adenine ribonucleotide biosynthesis, IMP => ADP,ATP (M00049)
Guanine ribonucleotide biosynthesis, IMP => GDP,GTP (M00050)
Pyrimidine ribonucleotide biosynthesis, UMP => UDP/UTP,CDP/CTP (M00052)
Deoxyribonucleotide biosynthesis, ADP/GDP/CDP/UDP => dATP/dGTP/dCTP/dUTP (M00053)
C1-unit interconversion, prokaryotes (M00140)
Formaldehyde assimilation, ribulose monophosphate pathway (M00345)
Histidine degradation, histidine => N-formiminoglutamate => glutamate (M00045)
Citrate cycle, first carbon oxidation, oxaloacetate => 2-oxoglutarate (M00010)
Citrate cycle, second carbon oxidation, 2-oxoglutarate => oxaloacetate (M00011)
Pentose phosphate pathway (Pentose phosphate cycle) (M00004)
PRPP biosynthesis, ribose-5P => PRPP (M00005)
Pentose phosphate pathway, oxidative phase, glucose-6P => ribulose-5P (M00006)
Menaquinone biosynthesis, chorismate (+ polyprenyl-PP) => menaquinol (M00116)
Pentose phosphate pathway, non-oxidative phase, fructose-6P => ribose-5P (M00007)
Citrate cycle (TCA cycle, Krebs cycle) (M00009)
Methionine biosynthesis, aspartate => homoserine => methionine (M00017)
Threonine biosynthesis, aspartate => homoserine => threonine (M00018)
Coenzyme A biosynthesis, pantothenate => CoA (M00120)
UDP-Glc biosynthesis, Glc => UDP-Glc (M00549)
Betaine biosynthesis, choline => betaine (M00555)
Glycine cleavage system (M00621)
Galactose degradation, Leloir pathway, galactose => alpha-D-glucose-1P (M00632)
Cytochrome aa3-600 menaquinol oxidase (M00416)
UDP-Gal biosynthesis, Gal => UDP-Gal (M00554)
F-type ATPase, prokaryotes and chloroplasts (M00157)
Phosphate acetyltransferase-acetate kinase pathway, acetyl-CoA => acetate (M00579)
Pentose phosphate pathway, archaea, fructose-6P => ribose-5P (M00580)
Leucine biosynthesis, 2-oxoisovalerate => 2-oxoisocaproate (M00432)
Fatty acid biosynthesis, initiation (M00082)
Fatty acid biosynthesis, elongation (M00083)
Pyruvate oxidation, pyruvate => acetyl-CoA (M00307)
Staphyloferrin A biosynthesis, L-ornithine => staphyloferrin A (M00876)
Lipoic acid biosynthesis, animals and bacteria, octanoyl-ACP => dihydrolipoyl-H => dihydrolipoyl-E2 (M00883)
Molybdenum cofactor biosynthesis, GTP => molybdenum cofactor (M00880)
Proline degradation, proline => glutamate (M00970)
Proline metabolism (M00972)
Heme biosynthesis, bacteria, glutamyl-tRNA => coproporphyrin III => heme (M00926)
UDP-GlcNAc biosynthesis, prokaryotes, Fru-6P => UDP-GlcNAc (M00909)
Pyridoxal phosphate biosynthesis, R5P + glyceraldehyde-3P + glutamine => pyridoxal-P (M00916)
Thiamine salvage pathway, HMP/HET => TMP (M00899)
UDP-MurNAc biosynthesis, Fru-6P => UDP-MurNAc (M00995)
PreQ1 biosynthesis, GTP => 7-Aminomethyl-7-deazaguanine (M00988)

Related pathways
Glycolysis / Gluconeogenesis; Citrate cycle (TCA cycle); Pentose phosphate pathway; Pentose and glucuronate interconversions; Fructose and mannose metabolism; Galactose metabolism; Fatty acid biosynthesis; Fatty acid degradation; Ubiquinone and other terpenoid-quinone biosynthesis; Oxidative phosphorylation; Arginine biosynthesis; Purine metabolism; Pyrimidine metabolism; Alanine, aspartate and glutamate metabolism; Glycine, serine and threonine metabolism; Monobactam biosynthesis; Cysteine and methionine metabolism; Valine, leucine and isoleucine degradation; Valine, leucine and isoleucine biosynthesis; Lysine biosynthesis; Lysine degradation; Arginine and proline metabolism; Histidine metabolism; Phenylalanine metabolism; Benzoate degradation; Tryptophan metabolism; Phenylalanine, tyrosine and tryptophan biosynthesis; beta-Alanine metabolism; Taurine and hypotaurine metabolism; Selenocompound metabolism; Cyanoamino acid metabolism; D-Amino acid metabolism; Glutathione metabolism; Starch and sucrose metabolism; Amino sugar and nucleotide sugar metabolism; Streptomycin biosynthesis; O-Antigen nucleotide sugar biosynthesis; O-Antigen repeat unit biosynthesis; Exopolysaccharide biosynthesis; Peptidoglycan biosynthesis; Teichoic acid biosynthesis; Glycerolipid metabolism; Inositol phosphate metabolism; Glycerophospholipid metabolism; Pyruvate metabolism; Chloroalkane and chloroalkene degradation; Glyoxylate and dicarboxylate metabolism; Propanoate metabolism; Butanoate metabolism; C5-Branched dibasic acid metabolism; One carbon pool by folate; Methane metabolism; Thiamine metabolism; Riboflavin metabolism; Vitamin B6 metabolism; Nicotinate and nicotinamide metabolism; Pantothenate and CoA biosynthesis; Biotin metabolism; Lipoic acid metabolism; Folate biosynthesis; Porphyrin metabolism; Terpenoid backbone biosynthesis; Nitrogen metabolism; Sulfur metabolism; Biosynthesis of various other secondary metabolites; Biosynthesis of various plant secondary metabolites
